Phosphatidylethanolamine Biosynthesis PE(20:4(5Z,8Z,10E,14Z)-OH(12S)/18:0) (SMP0127424, PW129043)

Organism: Homo sapiens
Category: Metabolic

Description
Phosphatidylethanolamines (PE) are a class of phospholipids that incorporate a phosphoric acid headgroup into a diacylglycerol backbone. They are the second most abundant phospholipid in eukaryotic cell membranes, and contrary to phosphatidylcholine, it is concentrated with phosphatidylserine in the cell membrane's inner leaflet. In Homo sapiens, there exist two phosphatidylethanolamine biosynthesis pathways. In the visualization, all enzymes that are dark green in colour are membrane-localized. The first pathway synthesizes phosphatidylethanolamine from ethanolamine via the Kennedy pathway. First, the cytosol-localized enzyme choline/ethanolamine kinase catalyzes the conversion of choline into phosphocholine. Second, choline-phosphate cytidylyltransferase, localized to the endoplasmic reticulum membrane, catalyzes the conversion of phosphocholine to CDP-choline. Last, choline/ethanolaminephosphotransferase catalyzes phosphatidylcholine biosynthesis from CDP-choline. It requires either magnesium or manganese ions as cofactors. Phosphatidylethanolamine is also synthesized from phosphatidylserine at the mitochondrial inner membrane by phosphatidylserine decarboxylase. Phosphatidylserine, itself, is synthesized using a base-exchange reaction with phosphatidylcholine. This reaction is catalyzed by phosphatidylserine synthase which is located in the endoplasmic reticulum membrane.

Reactions among these elements
1. Ethanolamine + Adenosine triphosphate => O-Phosphoethanolamine + Adenosine diphosphate + Hydrogen Ion; catalysed by Choline/ethanolamine kinase (CHKA)
2. Cytidine triphosphate + O-Phosphoethanolamine => Pyrophosphate + CDP-ethanolamine; catalysed by Ethanolamine-phosphate cytidylyltransferase (PCYT2)

Proteins
Choline/ethanolamine kinase (CHKB, Q9Y259); Ethanolamine-phosphate cytidylyltransferase (PCYT2, Q99447); PhosphatidylSerine SYnthase; Choline/EthanolaminePhosphoTransferase

Genes in the diagram
CHKA, PTDSS1, PISD, CEPT1

Metabolites
Adenosine diphosphate; Adenosine triphosphate; Carbon dioxide; CDP-ethanolamine; Choline; Cytidine monophosphate; Cytidine triphosphate; Ethanolamine; Hydrogen Ion; L-Serine; O-Phosphoethanolamine; Phosphatidylcholine; Pyrophosphate

References
PMID 22791820, PMID 10893425, PMID 19915674, PMID 1618328, PMID 16554811, PMID 15489334, PMID 9083101, PMID 14702039